A KEGG organism pathway
Organism: Providencia stuartii ATCC 33672 (Prokaryotes > Bacteria > Enterobacteria > Providencia)
Derived from the reference map by orthology, which does not show that the pathway is active here.

Reactions
* L-Glutamate => L-Glutamyl 5-phosphate. ATP + L-Glutamate <=> ADP + L-Glutamyl 5-phosphate (R00239, EC 2.7.2.11). Catalysed by glutamate 5-kinase: proB (DR96_2065).
* L-Glutamyl 5-phosphate => L-Glutamate 5-semialdehyde. L-Glutamate 5-semialdehyde + Orthophosphate + NADP+ <=> L-Glutamyl 5-phosphate + NADPH + H+ (R03313, EC 1.2.1.41). Catalysed by glutamate-5-semialdehyde dehydrogenase: proA (DR96_2066).

The pathway described above: Carbapenem biosynthesis - Providencia stuartii ATCC 33672
KEGG pathway psx00332
Class: Metabolism > Biosynthesis of other secondary metabolites
